One subsystem of Lactobacillus curvatus NRIC0822 (Tjmoutinho/Lactobacillus), a genome-scale metabolic model of Latilactobacillus curvatus: 3 reactions and 2 genes.
The model file names no subsystems; reactions are grouped by the subsystem or pathway that their identifiers have in BiGG, VMH, KEGG or MetaCyc, so a group may be only a fragment of its pathway.

1. ATP:riboflavin 5'-phosphotransferase, EC 2.7.1.26
   ATP + Riboflavin <-> ADP + FMN + H+  (cytosol)
   Genes: 28038_._10_._peg_._897 and 28038_._10_._peg_._897

2. ATP:FMN adenylyltransferase, EC 2.7.7.2
   ATP + FMN -> PPi + FAD  (cytosol)
   Genes: 28038_._10_._peg_._897 and 28038_._10_._peg_._897

3. 2,5-Diamino-6-hydroxy-4-(5-phosphoribosylamino)-pyrimidine 2-aminohydrolase, EC 3.5.4.26
   H2O + H+ + 2,5-Diamino-6-(5'-phosphoribosylamino)-4-pyrimidineone -> NH3 + 5-Amino-6--5-phosphoribosylaminouracil  (cytosol)
   Genes: 28038_._10_._peg_._379

Genes: 28038_._10_._peg_._897, 28038_._10_._peg_._379

Subsystem: Riboflavin metabolism